Glutathione metabolism in Lacticaseibacillus rhamnosus
Subsystem of Lactobacillus_rhamnosus (ChildrenGutMicrobialGEMs), a genome-scale metabolic model of Lacticaseibacillus rhamnosus. It holds 3 reactions.

1. membrane alanyl aminopeptidase (rxn00650), EC 3.4.11.1
   H2O + Cys-Gly ⇌ Glycine + L-Cysteine  (cyrosol)

2. L-Glutamate:L-cysteine gamma-ligase (ADP-forming) (rxn00646), EC 6.3.2.2
   ATP + L-Cysteine + L-Glutamate → H+ + ADP + Phosphate + gamma-Glutamylcysteine  (cyrosol)

3. glutathione hydralase (periplasmic) (rxn00350), EC 2.3.2.2
   L-Glutamate + Cys-Gly → H2O + GSH  (cyrosol)
   Genes: unknown gene